Unassigned in Escherichia coli O113 H21 str CL 3
Subsystem of AGORA2 Escherichia coli O113 H21 str CL 3, a genome-scale metabolic model of Escherichia coli O113 H21 str CL 3, version 2.01. It holds 5 reactions and 3 genes.

- ATP + H+ + Propionate => Propinol adenylate + Diphosphate in the cytosol. Propanoate:CoA ligase (AMP-forming) irreversible, encoded by KEM_RS0103420.
- Propinol adenylate + CoA <=> AMP + H+ + Propanoyl-CoA in the cytosol. Propinol Adenylate:Coa Ligase (AMP-Forming) Ec:6.2.1.17 Ec:6.2.1.1, encoded by KEM_RS0103420. MetaNetX MNXR5630.
- ATP + D-glycerate => 3-Phospho-D-glycerate + ADP + H+ in the cytosol. ATP:(R)-Glycerate 3-Phosphotransferase Ec:2.7.1.31, encoded by KEM_RS0107060. MetaNetX MNXR2756.
- Isocitrate + NADP+ <=> oxalatosuccinate(3-) + H+ + NADPH in the cytosol. Isocitrate:NADP+ Oxidoreductase (Decarboxylating) Ec:1.1.1.42, encoded by KEM_RS0117100. KEGG R01899; MetaNetX MNXR105340.
- oxalatosuccinate(3-) + H+ => 2-Oxoglutarate + CO2 in the cytosol. Oxalosuccinate:NADP+ Oxidoreductase (Decarboxylating) Ec:1.1.1.42, encoded by KEM_RS0117100. KEGG R00268; MetaNetX MNXR105305.

Genes: KEM_RS0117100, KEM_RS0103420, KEM_RS0107060